# Cardiolipin Biosynthesis CL(i-12:0/i-12:0/13:0/i-20:0) (SMP0430982)

Organism: Mus musculus
Category: Metabolite Pathway / Metabolic

## Summary
Cardiolipin (CL) is an important component of the inner mitochondrial membrane where it constitutes about 20% of the total lipid composition. It is essential for the optimal function of numerous enzymes that are involved in mitochondrial energy metabolism (Wikipedia). Cardiolipin biosynthesis occurs mainly in the mitochondria, but there also exists an alternative synthesis route for CDP-diacylglycerol that takes place in the endoplasmic reticulum. This second route may supplement this pathway. All membrane-localized enzymes are coloured dark green in the image. First, dihydroxyacetone phosphate (or glycerone phosphate) from glycolysis is used by the cytosolic enzyme glycerol-3-phosphate dehydrogenase [NAD(+)] to synthesize sn-glycerol 3-phosphate. Second, the mitochondrial outer membrane enzyme glycerol-3-phosphate acyltransferase esterifies an acyl-group to the sn-1 position of sn-glycerol 3-phosphate to form 1-acyl-sn-glycerol 3-phosphate (lysophosphatidic acid or LPA). Third, the enzyme 1-acyl-sn-glycerol-3-phosphate acyltransferase converts LPA into phosphatidic acid (PA or 1,2-diacyl-sn-glycerol 3-phosphate) by esterifying an acyl-group to the sn-2 position of the glycerol backbone. PA is then transferred to the inner mitochondrial membrane to continue cardiolipin synthesis. Fourth, magnesium-dependent phosphatidate cytidylyltransferase catalyzes the conversion of PA into CDP-diacylglycerol. Fifth, CDP-diacylglycerol--glycerol-3-phosphate 3-phosphatidyltransferase synthesizes phosphatidylglycerophosphate (PGP). Sixth, phosphatidylglycerophosphatase and protein-tyrosine phosphatase dephosphorylates PGP to form phosphatidylglycerol (PG). Last, cardiolipin synthase catalyzes the synthesis of cardiolipin by transferring a phosphatidyl group from a second CDP-diacylglycerol to PG. It requires a divalent metal cation cofactor.

## Reactions among these elements
1. Dihydroxyacetone phosphate + NADH => Glycerol 3-phosphate + NAD; catalyst: Glycerol-3-phosphate dehydrogenase [NAD(+)], cytoplasmic (Gpd1)
2. Isododecanoyl-CoA + Glycerol 3-phosphate => Coenzyme A + LysoPA(i-12:0/0:0); catalyst: Glycerol-3-phosphate acyltransferase
3. LysoPA(i-12:0/0:0) + Isododecanoyl-CoA => PA(i-12:0/i-12:0) + Coenzyme A; catalyst: 1-Acyl-sn-glycerol-3-phosphate acyltransferase epsilon
4. Cytidine triphosphate + PA(i-12:0/i-12:0) => Pyrophosphate + CDP-DG(i-12:0/i-12:0); catalyst: Phosphatidate cytidylyltransferase 2
5. CDP-DG(i-12:0/i-12:0) + Glycerol 3-phosphate => PGP(i-12:0/i-12:0) + Cytidine monophosphate; catalyst: CDP-diacylglycerol--glycerol-3-phosphate 3-phosphatidyltransferase, mitochondrial

## Proteins
Glycerol-3-phosphate dehydrogenase [NAD(+)], cytoplasmic (Gpd1, P13707); Glycerol-3-phosphate dehydrogenase [NAD(+)], cytoplasmic (Gpd1, Q5DTS5); 1-Acyl-sn-glycerol-3-phosphate acyltransferase epsilon (Agpat5, Q9D1E8); 1-acyl-sn-glycerol-3-phosphate acyltransferase epsilon (Agpat5, Q8CGN6); Phosphatidate cytidylyltransferase 2 (Cds2, Q99L43); Phosphatidate cytidylyltransferase 2 (Cds2, Q6NSU1); CDP-diacylglycerol--glycerol-3-phosphate 3-phosphatidyltransferase, mitochondrial (Pgs1, Q8BHF7); CDP-diacylglycerol--glycerol-3-phosphate 3-phosphatidyltransferase, mitochondrial (Pgs1, Q8R4R7); Phosphatidylglycerophosphatase and protein-tyrosine phosphatase 1 (Ptpmt1, Q66GT5); Phosphatidylglycerophosphatase and protein-tyrosine phosphatase 1 (Ptpmt1, Q9D622); Glycerol-3-phosphate acyltransferase; Cardiolipin synthase

## Genes in the diagram
Gpam, Crls1

## Metabolites
CDP-DG(i-12:0/i-12:0); Coenzyme A; Cytidine monophosphate; Cytidine triphosphate; Dihydroxyacetone phosphate; Glycerol 3-phosphate; Hydrogen Ion; Isododecanoyl-CoA; LysoPA(i-12:0/0:0); NAD; NADH; PA(i-12:0/i-12:0); PG(16:0/16:0); PGP(i-12:0/i-12:0); Phosphate; Pyrophosphate; Water

## References
PMID 3027100, PMID 3755721, PMID 3015943, PMID 1721057, PMID 16682971, PMID 16141072